Fatty acid oxidation in Parabacteroides nov ERR1203954
Subsystem of AGORA2 Parabacteroides nov ERR1203954, a genome-scale metabolic model of Parabacteroides nov ERR1203954, version 2.01. It holds 3 reactions and 7 genes.
Reactions are grouped by the subsystem they have in other AGORA2 strains.

- Acetyl-CoA + ATP + Bicarbonate => ADP + H+ + Malonyl-CoA + phosphate in the cytoplasm. Acetyl Coenzyme A Carboxylase (EC 6.4.1.2), encoded by ERR1203954.contigs.RAST.CDS.1329 or ERR1203954.contigs.RAST.CDS.2627. Rhea 11311; KEGG R00742; MetaNetX MNXR95219.
- acyl carrier protein + Malonyl-CoA <=> CoA + Malonyl-[acyl-carrier protein] in the cytoplasm. Malonyl Coenzyme A-Acp Transacylase (EC 2.3.1.85), encoded by ERR1203954.contigs.RAST.CDS.356. MetaNetX MNXR35619.
- acyl carrier protein + Acetyl-CoA <=> Acetyl-ACP + CoA in the cytoplasm. Acetyl Coenzyme A Acp Transacylase (EC 2.3.1.38), encoded by ERR1203954.contigs.RAST.CDS.1473 and (ERR1203954.contigs.RAST.CDS.2712 or ERR1203954.contigs.RAST.CDS.1790 or ERR1203954.contigs.RAST.CDS.4027). MetaNetX MNXR35617.